Cardiolipin Biosynthesis CL(18:0/18:4(6Z,9Z,12Z,15Z)/18:4(6Z,9Z,12Z,15Z)/18:2(9Z,12Z)) (SMP0290259)

Organism: Mus musculus
Category: Metabolite Pathway / Metabolic

Description:
Cardiolipin (CL) is an important component of the inner mitochondrial membrane where it constitutes about 20% of the total lipid composition. It is essential for the optimal function of numerous enzymes that are involved in mitochondrial energy metabolism (Wikipedia). Cardiolipin biosynthesis occurs mainly in the mitochondria, but there also exists an alternative synthesis route for CDP-diacylglycerol that takes place in the endoplasmic reticulum. This second route may supplement this pathway. All membrane-localized enzymes are coloured dark green in the image. First, dihydroxyacetone phosphate (or glycerone phosphate) from glycolysis is used by the cytosolic enzyme glycerol-3-phosphate dehydrogenase [NAD(+)] to synthesize sn-glycerol 3-phosphate. Second, the mitochondrial outer membrane enzyme glycerol-3-phosphate acyltransferase esterifies an acyl-group to the sn-1 position of sn-glycerol 3-phosphate to form 1-acyl-sn-glycerol 3-phosphate (lysophosphatidic acid or LPA). Third, the enzyme 1-acyl-sn-glycerol-3-phosphate acyltransferase converts LPA into phosphatidic acid (PA or 1,2-diacyl-sn-glycerol 3-phosphate) by esterifying an acyl-group to the sn-2 position of the glycerol backbone. PA is then transferred to the inner mitochondrial membrane to continue cardiolipin synthesis. Fourth, magnesium-dependent phosphatidate cytidylyltransferase catalyzes the conversion of PA into CDP-diacylglycerol. Fifth, CDP-diacylglycerol--glycerol-3-phosphate 3-phosphatidyltransferase synthesizes phosphatidylglycerophosphate (PGP). Sixth, phosphatidylglycerophosphatase and protein-tyrosine phosphatase dephosphorylates PGP to form phosphatidylglycerol (PG). Last, cardiolipin synthase catalyzes the synthesis of cardiolipin by transferring a phosphatidyl group from a second CDP-diacylglycerol to PG. It requires a divalent metal cation cofactor.

References:
PMID 3027100, PMID 3755721, PMID 3015943, PMID 1721057, PMID 16682971, PMID 16141072